SRR9220337.asm1 (Gibbons-Lab/2021_microbiome_course_data): Xylan Metabolism
Organism: an organism or community that the file does not name
4 reactions and 1 gene.
The model file names no subsystems; reactions are grouped by the subsystem or pathway that their identifiers have in BiGG, VMH, KEGG or MetaCyc, so a group may be only a fragment of its pathway.

1. Alpha-glucuronidase, de-branching xylan
   H2O + Xylan (4 backbone units, 1 glcur side chain) <-> D-Glucuronate + Xylotetraose  (cytosol)
   MetaNetX MNXR100232

2. Exo-xylosidase
   3 H2O + Xylotetraose <-> 4 D-Xylose  (cytosol)
   Genes: k141_524_23
   MetaNetX MNXR105258

3. Exo-xylosidase
   2 H2O + Xylotriose <-> 3 D-Xylose  (cytosol)
   Genes: k141_524_23
   MetaNetX MNXR105259

4. Exo-xylosidase
   H2O + Xylobiose <-> 2 D-Xylose  (cytosol)
   Genes: k141_524_23
   MetaNetX MNXR105260